Pathway: Protein export - Corynebacterium pseudotuberculosis 1002
KEGG pathway cpk03060
Organism: Corynebacterium pseudotuberculosis 1002 (Prokaryotes > Bacteria > Actinomycetota > Corynebacterium)
Projected from a reference pathway through KEGG orthologs, so not all of it need apply to this organism.
Class: Genetic Information Processing > Folding, sorting and degradation

The protein export is the active transport of proteins from the cytoplasm to the exterior of the cell, or to the periplasmic compartment in Gram-negative bacteria. The sec dependent pathway is the general protein export system that transports newly synthesized proteins into or across the cell membrane. The translocation channel is formed from a conserved trimeric membrane protein complex, called the Sec61/SecY complex. The twin-arginine translocation (Tat) pathway is another protein transport system that transports folded proteins in bacteria, archaea, and chloroplasts. Many Tat systems comprise three functionally different membrane proteins, TatA, TatB, and TatC, but TatA and TatE seem to have overlapping functions, with TatA having by far the more important role.

Genes:
secY (CP1002_01955): preprotein translocase subunit SecY [K03076]
secE (CP1002_01580): preprotein translocase subunit SecE [K03073]
secG (CP1002_07580): preprotein translocase subunit SecG [K03075]
secD (CP1002_07240): protein translocase subunit SecD [K03072]
secF (CP1002_07245): protein translocase subunit SecF [K03074]
yajC (CP1002_07235): preprotein translocase subunit YajC [K03210]
yidC (CP1002_03005): membrane protein insertase YidC [K03217]
yidC (CP1002_10620): membrane protein insertase YidC [K03217]
secA2 (CP1002_08120): accessory Sec system translocase SecA2 [K03070; EC 7.4.2.8]
secA (CP1002_02620): preprotein translocase subunit SecA [K03070; EC 7.4.2.8]
CP1002_06450: signal recognition particle protein [K03106; EC 3.6.5.4]
ffs (CP1002_00745): signal recognition particle sRNA small type [K01983]
ftsY (CP1002_06435): signal recognition particle-docking protein FtsY [K03110]
CP1002_07945: Sec-independent protein translocase subunit TatA [K03116]
tatB (CP1002_09150): Sec-independent protein translocase subunit TatB [K03117]
tatC (CP1002_07950): twin-arginine translocase subunit TatC [K03118]
lepB (CP1002_06495): signal peptidase I [K03100; EC 3.4.21.89]
lspA (CP1002_06190): signal peptidase II [K03101; EC 3.4.23.36]
